One subsystem of blankName (QuantitativeBiology/ai-hackathon-humangem), a genome-scale metabolic model of Homo sapiens: 18 reactions and 15 genes.

reaction | equation | compartment | EC | gene rule | PMID
acetyl-CoA:acetoacetyl-CoA C-acetyltransferase (thioester-hydrolysing, carboxymethyl-forming) | acetoacetyl-CoA + acetyl-CoA + H2O => CoA + H+ + HMG-CoA | mitochondria | 2.3.3.10 | HMGCS2 | 11479731, 11087424, 11108725, 1358203, 7893153
(2E,6E)-farnesyl-diphosphate:isopentenyl-diphosphate farnesyltranstransferase (adding 7 isopentenyl units) | farnesyl-PP + 7 isopentenyl-pPP => all-trans-decaprenyl-diphosphate + 7 PPi | cytosol | 2.5.1.91 | PDSS1 or PDSS2 | -
solanesyl-diphosphate:4-hydroxybenzoate nonaprenyltransferase | 4-hydroxybenzoate + all-trans-decaprenyl-diphosphate => 3-decaprenyl-4-hydroxybenzoate + PPi | mitochondria | 2.5.1.39 | COQ2 | -
MAR06904 | 3-decaprenyl-4-hydroxybenzoate + H+ + NADPH + O2 => 3,4-dihydroxy-5-all-trans-decaprenylbenzoate + H2O + NADP+ | mitochondria | 1.14.13.- | COQ6 | -
MAR06905 | 3,4-dihydroxy-5-all-trans-decaprenylbenzoate + SAM => 3-methoxy-4-hydroxy-5-all-trans-decaprenylbenzoate + H+ + SAH | mitochondria | 2.1.1.114 | COQ3 | -
MAR06906 | 3-methoxy-4-hydroxy-5-all-trans-decaprenylbenzoate + H+ => 2-methoxy-6-(all-trans-decaprenyl)phenol + CO2 | mitochondria | 4.1.1.- | - | -
MAR06907 | 2-methoxy-6-(all-trans-decaprenyl)phenol + H+ + NADPH + O2 => 2-methoxy-6-all trans-decaprenyl-2-methoxy-1,4-benzoquinol + H2O + NADP+ | mitochondria | 1.14.13.- | COQ6 | -
MAR06908 | 2-methoxy-6-all trans-decaprenyl-2-methoxy-1,4-benzoquinol + SAM => 6-methoxy-3-methyl-2-all-trans-decaprenyl-1,4-benzoquinol + H+ + SAH | mitochondria | 2.1.1.201 | COQ5 | -
MAR06909 | 6-methoxy-3-methyl-2-all-trans-decaprenyl-1,4-benzoquinol + H+ + NADPH + O2 => 3-demethylubiquinol-10 + H2O + NADP+ | mitochondria | 1.14.-.- | COQ7 | -
MAR06910 | 3-demethylubiquinol-10 + SAM => H+ + SAH + ubiquinol | mitochondria | 2.1.1.64 | COQ3 | -
S-(2E,6E)-farnesyl-L-cysteine oxidase | farnesylcysteine + H2O + O2 => 2-trans,6-trans-farnesal + cysteine + H2O2 | cytosol | 1.8.3.5, 1.8.3.6 | PCYOX1 | -
MAR07165 | [protein] + cysteine => [protein]-L-cysteine + H2O | cytosol | - | - | -
farnesyl-diphosphate:protein-cysteine farnesyltransferase | [protein]-L-cysteine + farnesyl-PP => PPi + S-farnesyl-protein | cytosol | 2.5.1.58 | FNTA and FNTB | -
CAAX protease | H2O + S-farnesyl-protein => [protein C terminal]-S-farnesyl-L-cysteine + protein N terminal | cytosol | 3.4.22.- | ZMPSTE24 | -
S-Adenosyl-L-methionine:protein-C-terminal-S-farnesyl-L-cysteine O-methyltransferase | [protein C terminal]-S-farnesyl-L-cysteine + SAM => [protein C terminal]-S-farnesyl-L-cysteine-methyl ester + SAH | cytosol | 2.1.1.100 | ICMT | -
MAR07169 | [protein C terminal]-S-farnesyl-L-cysteine-methyl ester + H2O => protein C terminal + S-[(2E,6E)-farnesyl]-L-cysteine methyl ester | cytosol | - | - | -
NADH:phylloquinone oxidoreductase | H+ + NADH + phylloquinone => NAD+ + phylloquinol | cytosol | 1.6.5.2 | NQO1 | -
MAR20098 | farnesyl-PP + 5 isopentenyl-pPP => 5 PPi + dehydrodolichol-diphosphate | endoplasmic reticulum | 2.5.1.87 | DHDDS | -

Subsystem: Terpenoid backbone biosynthesis